One subsystem of iCTH754 (maranasgroup/iCTH669), a genome-scale metabolic model of an organism or community that the file does not name: 4 reactions and 5 genes.
The model file names no subsystems; reactions are grouped by the subsystem or pathway that their identifiers have in BiGG, VMH, KEGG or MetaCyc, so a group may be only a fragment of its pathway.

1. Butanal:NAD+ oxidoreductase (CoA-acylating), EC 1.2.1.10, 1.2.1.57
   Butyryl CoA c + H plus c + NADH_c => Butanal_c + CoA_c + NAD_c  (cytosol)
   Genes: CLO1313_RS09095_CDS_1

2. (R,R)-Butane-2,3-diol:NAD+ oxidoreductase, EC 1.1.1.4
   ACTN + H plus c + NADH_c => BDOH_c + NAD_c  (cytosol)

3. 2-hydroxyglutaryl-CoA dehydratase, EC 4.2.1.-
   Glutaconyl 1 CoA c + H2O_c + H plus c <=> 2 Hydroxyglutaryl CoA c  (cytosol)
   Genes: CLO1313_RS15230_CDS_1 or CLO1313_RS01215_CDS_1 or CLO1313_RS14765_CDS_1 or CLO1313_RS03370_CDS_1

4. meso-2,3-butanediol:NAD+ oxidoreductase, EC 1.1.1.5
   ACTN + H plus c + NADH_c => S S 2 3 Butanediol c + NAD_c  (cytosol)

Subsystem: Butanoate metabolism